Glutamate metabolism in Escherichia coli KTE18
Subsystem of AGORA2 Escherichia coli KTE18, a genome-scale metabolic model of Escherichia coli KTE18, version 2.01. It holds 12 reactions and 23 genes.

1. D-Glutamate hydro-lyase (cyclizing) (GLUHL)
   D-Glutamate <-> 5-Oxo-D-proline + H2O  (cytosol)
   Genes: WE3_RS07595

2. glutamate racemase (GLUR), EC 5.1.1.3
   D-Glutamate <-> L-glutamate  (cytosol)
   Genes: 1169337.3.4665.peg

3. 4-aminobutyrate transaminase (ABTAr), EC 2.6.1.19
   4-Aminobutanoate + 2-Oxoglutarate <-> L-glutamate + Succinic semialdehyde  (cytosol)
   Genes: WE3_RS07475

4. L-Alanine Transaminase (ALATA_L), EC 2.6.1.2
   2-Oxoglutarate + L-alanine <-> L-glutamate + Pyruvate  (cytosol)
   Genes: 1169337.3.2865.peg

5. ATP:L-glutamate 1-phosphotransferase (G1PT)
   ATP + L-glutamate + H+ <-> ADP + L-Glutamyl 1-phosphate  (cytosol)
   Genes: WE3_RS06080 or WP_000111269.1

6. Glutamine Synthetase (GLNS), EC 6.3.1.2
   ATP + L-glutamate + Ammonium -> ADP + L-glutamine + H+ + phosphate  (cytosol)
   Genes: 1169337.3.4561_18.peg

7. glutaminase (GLUN), EC 1.4.1.13, 1.4.7.1, 3.5.1.2, 3.5.1.38, 4.3.3.6, 6.3.4.2, 6.3.5.2, 6.3.5.4, 6.3.5.5
   L-glutamine + H2O -> L-glutamate + Ammonium  (cytosol)
   Genes: 1169337.3.1056.peg or 1169337.3.2084.peg

8. Glutamate Decarboxylase (GLUDC), EC 4.1.1.15
   L-glutamate + H+ -> 4-Aminobutanoate + CO2  (cytosol)
   Genes: (WP_000358848.1 or WP_001525871.1 or WE3_RS13040 or WE3_RS03000) or (WP_001523719.1 or WP_001295380.1)

9. L-Glutamate:NADP+ oxidoreductase (transaminating) (GLUOX), EC 1.4.1.13
   2 L-glutamate + NADP+ <-> 2-Oxoglutarate + L-glutamine + H+ + NADPH  (cytosol)
   Genes: (WE3_RS07535 or WE3_RS04480) and WE3_RS04485

10. glutamate synthase (NADH2) (GLUSx), EC 1.4.1.13
   2-Oxoglutarate + L-glutamine + H+ + NADH -> 2 L-glutamate + NAD+  (cytosol)
   Genes: 1169337.3.3067_2.peg or 1169337.3.3465_2.peg or 1169337.3.3839_1.peg or 1169337.3.3840_2.peg

11. 1-pyrroline-5-carboxylate dehydrogenase (P5CD), EC 1.5.1.12
   1-Pyrroline-5-carboxylate + 2 H2O + NAD+ -> L-glutamate + H+ + NADH  (cytosol)
   Genes: WE3_RS15300

12. 1-pyrroline-5-carboxylate dehydrogenase (PUTA3), EC 1.5.1.12
   L-Glutamate 5-semialdehyde + H2O + NAD+ -> L-glutamate + 2 H+ + NADH  (cytosol)
   Genes: WE3_RS15300

Genes: WE3_RS07475, 1169337.3.2865.peg, WE3_RS06080, WP_000111269.1, 1169337.3.4561_18.peg, WP_000358848.1, WP_001525871.1, WE3_RS13040, WE3_RS03000, WP_001523719.1, WP_001295380.1, WE3_RS07595, 1169337.3.1056.peg, 1169337.3.2084.peg, WE3_RS07535, WE3_RS04480, WE3_RS04485, 1169337.3.4665.peg, 1169337.3.3067_2.peg, 1169337.3.3465_2.peg, 1169337.3.3839_1.peg, 1169337.3.3840_2.peg, WE3_RS15300